Transport in Parabacteroides gordonii (metagenomic species pangenome msp_0098)
Subsystem of Gut microbiome atlas model msp_0098, a genome-scale metabolic model of Parabacteroides gordonii (metagenomic species pangenome msp_0098). It holds 168 reactions.
The model file names no subsystems; reactions are grouped by the subsystem or pathway that their identifiers have in BiGG, VMH, KEGG or MetaCyc, so a group may be only a fragment of its pathway.

1. cytochrome-c peroxidase, EC 1.11.1.5
   2 Cytochrome c2+ [cytosol] + 2 H+ [extracellular] + H2O2 [extracellular] → 2 Cytochrome c3+ [cytosol] + 2 H2O [extracellular]

2. t_Cl
   Cl- [boundary] ⇌ Cl- [cytosol]

3. t_Sulfate
   Sulfate [boundary] ⇌ Sulfate [cytosol]

4. t_Cu2+
   Cu2+ [boundary] ⇌ Cu2+ [cytosol]

5. t_Mg
   Mg [boundary] ⇌ Mg [cytosol]

6. t_Ca2+
   Ca2+ [boundary] ⇌ Ca2+ [cytosol]

7. t_NH3
   NH3 [boundary] ⇌ NH3 [cytosol]

8. t_H2O
   H2O [boundary] ⇌ H2O [cytosol]

9. t_Biomass
   Biomass [boundary] ⇌ Biomass [cytosol]

10. t_Butyrate
   Butyrate [boundary] ⇌ Butyrate [cytosol]

11. t_D-Lactate
   D-Lactate [boundary] ⇌ D-Lactate [cytosol]

12. t_Ethanol
   Ethanol [boundary] ⇌ Ethanol [cytosol]

13. t_Formate
   Formate [boundary] ⇌ Formate [cytosol]

14. t_H2
   H2 [boundary] ⇌ H2 [cytosol]

15. t_Nitrite
   Nitrite [boundary] ⇌ Nitrite [cytosol]

16. t_Phosphate
   Phosphate [boundary] ⇌ Phosphate [cytosol]

17. t_Propionate
   Propionate [boundary] ⇌ Propionate [cytosol]

18. t_O2
   O2 [boundary] ⇌ O2 [cytosol]

19. t_D-Glucose
   D-Glucose [boundary] ⇌ D-Glucose [cytosol]

20. t_CO2
   CO2 [boundary] ⇌ CO2 [cytosol]

21. t_Acetate
   Acetate [boundary] ⇌ Acetate [cytosol]

22. t_Succinate
   Succinate [boundary] ⇌ Succinate [cytosol]

23. t_(S,S)-2,3-Butanediol
   (S,S)-2,3-Butanediol [boundary] ⇌ (S,S)-2,3-Butanediol [cytosol]

24. t_BDOH
   BDOH [boundary] ⇌ BDOH [cytosol]

25. t_H2S
   H2S [boundary] ⇌ H2S [cytosol]

26. t_Fe2
   Fe2+ [boundary] ⇌ Fe2+ [cytosol]

27. t_fe3
   fe3 [boundary] ⇌ fe3 [cytosol]

28. t_Acetaldehyde
   Acetaldehyde [boundary] ⇌ Acetaldehyde [cytosol]

29. t_Adenosine
   Adenosine [boundary] ⇌ Adenosine [cytosol]

30. t_AMP
   AMP [boundary] ⇌ AMP [cytosol]

31. t_Amylotriose
   Amylotriose [boundary] ⇌ Amylotriose [cytosol]

32. t_BIOT
   BIOT [boundary] ⇌ BIOT [cytosol]

33. t_Choline
   Choline [boundary] ⇌ Choline [cytosol]

34. t_Cytidine
   Cytidine [boundary] ⇌ Cytidine [cytosol]

35. t_Cytosine
   Cytosine [boundary] ⇌ Cytosine [cytosol]

36. t_DAlanine
   D-Alanine [boundary] ⇌ D-Alanine [cytosol]

37. t_Deoxyadenosine
   Deoxyadenosine [boundary] ⇌ Deoxyadenosine [cytosol]

38. t_Deoxycytidine
   Deoxycytidine [boundary] ⇌ Deoxycytidine [cytosol]

39. t_Deoxyguanosine
   Deoxyguanosine [boundary] ⇌ Deoxyguanosine [cytosol]

40. t_Deoxyinosine
   Deoxyinosine [boundary] ⇌ Deoxyinosine [cytosol]

41. t_Deoxyuridine
   Deoxyuridine [boundary] ⇌ Deoxyuridine [cytosol]

42. t_DRibose
   D-Ribose [boundary] ⇌ D-Ribose [cytosol]

43. t_DSerine
   D-Serine [boundary] ⇌ D-Serine [cytosol]

44. t_GLUM
   GLUM [boundary] ⇌ GLUM [cytosol]

45. t_Glycerol
   Glycerol [boundary] ⇌ Glycerol [cytosol]

46. t_GSH
   GSH [boundary] ⇌ GSH [cytosol]

47. t_Guanine
   Guanine [boundary] ⇌ Guanine [cytosol]

48. t_H2S2O3
   H2S2O3 [boundary] ⇌ H2S2O3 [cytosol]

49. t_Heme
   Heme [boundary] ⇌ Heme [cytosol]

50. t_Homocysteine
   Homocysteine [boundary] ⇌ Homocysteine [cytosol]

51. t_HYXN
   HYXN [boundary] ⇌ HYXN [cytosol]

52. t_Inosine
   Inosine [boundary] ⇌ Inosine [cytosol]

53. t_LACT
   LACT [boundary] ⇌ LACT [cytosol]

54. t_LAlanine
   L-Alanine [boundary] ⇌ L-Alanine [cytosol]

55. t_LArabinose
   L-Arabinose [boundary] ⇌ L-Arabinose [cytosol]

56. t_LArginine
   L-Arginine [boundary] ⇌ L-Arginine [cytosol]

57. t_LAsparagine
   L-Asparagine [boundary] ⇌ L-Asparagine [cytosol]

58. t_LAspartate
   L-Aspartate [boundary] ⇌ L-Aspartate [cytosol]

59. t_LCysteine
   L-Cysteine [boundary] ⇌ L-Cysteine [cytosol]

60. t_LGlutamate
   L-Glutamate [boundary] ⇌ L-Glutamate [cytosol]

61. t_LGlutamine
   L-Glutamine [boundary] ⇌ L-Glutamine [cytosol]

62. t_LHistidine
   L-Histidine [boundary] ⇌ L-Histidine [cytosol]

63. t_LInositol
   L-Inositol [boundary] ⇌ L-Inositol [cytosol]

64. t_LIsoleucine
   L-Isoleucine [boundary] ⇌ L-Isoleucine [cytosol]

65. t_LLeucine
   L-Leucine [boundary] ⇌ L-Leucine [cytosol]

66. t_LLysine
   L-Lysine [boundary] ⇌ L-Lysine [cytosol]

67. t_LMethionine
   L-Methionine [boundary] ⇌ L-Methionine [cytosol]

68. t_LPhenylalanine
   L-Phenylalanine [boundary] ⇌ L-Phenylalanine [cytosol]

69. t_LThreonine
   L-Threonine [boundary] ⇌ L-Threonine [cytosol]

70. t_LTryptophan
   L-Tryptophan [boundary] ⇌ L-Tryptophan [cytosol]

71. t_LTyrosine
   L-Tyrosine [boundary] ⇌ L-Tyrosine [cytosol]

72. t_LValine
   L-Valine [boundary] ⇌ L-Valine [cytosol]

73. t_Maltose
   Maltose [boundary] ⇌ Maltose [cytosol]

74. t_Niacin
   Niacin [boundary] ⇌ Niacin [cytosol]

75. t_Ornithine
   Ornithine [boundary] ⇌ Ornithine [cytosol]

76. t_PPi
   PPi [boundary] ⇌ PPi [cytosol]

77. t_Pyridoxol
   Pyridoxol [boundary] ⇌ Pyridoxol [cytosol]

78. t_XAN
   XAN [boundary] ⇌ XAN [cytosol]

79. t_5Deoxyadenosine
   5'-Deoxyadenosine [boundary] ⇌ 5'-Deoxyadenosine [cytosol]

80. t_Acetoacetate
   Acetoacetate [boundary] ⇌ Acetoacetate [cytosol]

81. t_BET
   BET [boundary] ⇌ BET [cytosol]

82. t_Calomide
   Calomide [boundary] ⇌ Calomide [cytosol]

83. t_Cbl
   Cbl [boundary] ⇌ Cbl [cytosol]

84. t_Citrate
   Citrate [boundary] ⇌ Citrate [cytosol]

85. t_CysGly
   Cys-Gly [boundary] ⇌ Cys-Gly [cytosol]

86. t_Dulcose
   Dulcose [boundary] ⇌ Dulcose [cytosol]

87. t_Glycine
   Glycine [boundary] ⇌ Glycine [cytosol]

88. t_Glycolaldehyde
   Glycolaldehyde [boundary] ⇌ Glycolaldehyde [cytosol]

89. t_LProline
   L-Proline [boundary] ⇌ L-Proline [cytosol]

90. t_Maltohexaose
   Maltohexaose [boundary] ⇌ Maltohexaose [cytosol]

91. t_Methanol
   Methanol [boundary] ⇌ Methanol [cytosol]

92. t_NAcetylDglucosamine
   N-Acetyl-D-glucosamine [boundary] ⇌ N-Acetyl-D-glucosamine [cytosol]

93. t_PM
   PM [boundary] ⇌ PM [cytosol]

94. t_Putrescine
   Putrescine [boundary] ⇌ Putrescine [cytosol]

95. t_Pyridoxal
   Pyridoxal [boundary] ⇌ Pyridoxal [cytosol]

96. t_Riboflavin
   Riboflavin [boundary] ⇌ Riboflavin [cytosol]

97. t_Sorbitol
   Sorbitol [boundary] ⇌ Sorbitol [cytosol]

98. t_Spermidine
   Spermidine [boundary] ⇌ Spermidine [cytosol]

99. t_Sucrose
   Sucrose [boundary] ⇌ Sucrose [cytosol]

100. t_Taurine
   Taurine [boundary] ⇌ Taurine [cytosol]

101. t_Thiamin
   Thiamin [boundary] ⇌ Thiamin [cytosol]

102. t_Thymidine
   Thymidine [boundary] ⇌ Thymidine [cytosol]

103. t_Thyminose
   Thyminose [boundary] ⇌ Thyminose [cytosol]

104. t_TRHL
   TRHL [boundary] ⇌ TRHL [cytosol]

105. t_Uracil
   Uracil [boundary] ⇌ Uracil [cytosol]

106. t_Uridine
   Uridine [boundary] ⇌ Uridine [cytosol]

107. t_Mn2+
   Mn2+ [boundary] ⇌ Mn2+ [cytosol]

108. t_Formaldehyde
   Formaldehyde [boundary] ⇌ Formaldehyde [cytosol]

109. t_Fumarate
   Fumarate [boundary] ⇌ Fumarate [cytosol]

110. t_Oxidized glutathione
   Oxidized glutathione [boundary] ⇌ Oxidized glutathione [cytosol]

111. t_Adenine
   Adenine [boundary] ⇌ Adenine [cytosol]

112. t_Nicotinamide
   Nicotinamide [boundary] ⇌ Nicotinamide [cytosol]

113. t_4-Hydroxybenzoate
   4-Hydroxybenzoate [boundary] ⇌ 4-Hydroxybenzoate [cytosol]

114. t_Co2+
   Co2+ [boundary] ⇌ Co2+ [cytosol]

115. t_D-Arabinose
   D-Arabinose [boundary] ⇌ D-Arabinose [cytosol]

116. t_D-Glutamate
   D-Glutamate [boundary] ⇌ D-Glutamate [cytosol]

117. t_Nitrate
   Nitrate [boundary] ⇌ Nitrate [cytosol]

118. t_Chorismate
   Chorismate [boundary] ⇌ Chorismate [cytosol]

119. t_Folate
   Folate [boundary] ⇌ Folate [cytosol]

120. t_N-Acetyl-D-mannosamine
   N-Acetyl-D-mannosamine [boundary] ⇌ N-Acetyl-D-mannosamine [cytosol]

121. t_Siroheme
   Siroheme [boundary] ⇌ Siroheme [cytosol]

122. t_Selenate
   Selenate [boundary] ⇌ Selenate [cytosol]

123. t_Menaquinone 7
   Menaquinone 7 [boundary] ⇌ Menaquinone 7 [cytosol]

124. NADH dehydrogenase (menaquinone-7 & 4 protons), EC 1.6.5.3
   NADH [cytosol] + 5 H+ [cytosol] + Menaquinone 7 [cytosol] → NAD [cytosol] + mql7 [cytosol] + 4 H+ [extracellularC]

125. Nitrite Reductase, EC 1.7.2.2
   3 mql7 [cytosol] + 2 H+ [extracellular] + Nitrite [extracellular] → 3 Menaquinone 7 [cytosol] + NH3 [extracellular] + 2 H2O [extracellular]

126. NADH dehydrogenase (Menaquinone 7 & 2 protons)
   NADH [cytosol] + 3 H+ [cytosol] + Menaquinone 7 [cytosol] → NAD [cytosol] + mql7 [cytosol] + 2 H+ [extracellularC]

127. t_2-Demethylmenaquinone 8
   2-Demethylmenaquinone 8 [boundary] ⇌ 2-Demethylmenaquinone 8 [cytosol]

128. NADH dehydrogenase (demethylmenaquinone-8 & 3 protons) (periplasm), EC 1.6.5.3
   NADH [cytosol] + 2-Demethylmenaquinone 8 [cytosol] + H+ [extracellularC] → NAD [cytosol] + 2-Demethylmenaquinol 8 [cytosol]

129. NADH dehydrogenase (demethylmenaquinone-8 & 2.8 protons), EC 1.6.5.3
   NADH [cytosol] + 3.8 H+ [cytosol] + 2-Demethylmenaquinone 8 [cytosol] → NAD [cytosol] + 2-Demethylmenaquinol 8 [cytosol] + 2.8 H+ [extracellularC]

130. t_Menaquinone 8
   Menaquinone 8 [boundary] ⇌ Menaquinone 8 [cytosol]

131. NADH dehydrogenase (menaquinone-8 & 3 protons) (periplasm), EC 1.6.5.3
   NADH [cytosol] + 4 H+ [cytosol] + Menaquinone 8 [cytosol] → NAD [cytosol] + Menaquinol 8 [cytosol] + 3 H+ [extracellularC]

132. NADH dehydrogenase (menaquinone-8 & 2 protons), EC 1.6.5.3
   NADH [cytosol] + 3 H+ [cytosol] + Menaquinone 8 [cytosol] → NAD [cytosol] + Menaquinol 8 [cytosol] + 2 H+ [extracellularC]

133. t_Ubiquinone-8
   Ubiquinone-8 [boundary] ⇌ Ubiquinone-8 [cytosol]

134. t_2-Oxobutyrate
   2-Oxobutyrate [boundary] ⇌ 2-Oxobutyrate [cytosol]

135. t_3MOP
   3MOP [boundary] ⇌ 3MOP [cytosol]

136. t_ABEE
   ABEE [boundary] ⇌ ABEE [cytosol]

137. t_Neu5Ac
   Neu5Ac [boundary] ⇌ Neu5Ac [cytosol]

138. t_Glycerol-3-phosphate
   Glycerol-3-phosphate [boundary] ⇌ Glycerol-3-phosphate [cytosol]

139. t_H+
   H+ [boundary] ⇌ H+ [cytosol]

140. t_indol
   indol [boundary] ⇌ indol [cytosol]

141. t_Nicotinamide ribonucleotide
   Nicotinamide ribonucleotide [boundary] ⇌ Nicotinamide ribonucleotide [cytosol]

142. t_PAN
   PAN [boundary] ⇌ PAN [cytosol]

143. t_Pyridoxal phosphate
   Pyridoxal phosphate [boundary] ⇌ Pyridoxal phosphate [cytosol]

144. t_Zn2+
   Zn2+ [boundary] ⇌ Zn2+ [cytosol]

145. t_1,2-Diacyl-sn-glycerol dioctadecanoyl
   1,2-Diacyl-sn-glycerol dioctadecanoyl [boundary] ⇌ 1,2-Diacyl-sn-glycerol dioctadecanoyl [cytosol]

146. t_meso-2,6-Diaminopimelate
   meso-2,6-Diaminopimelate [boundary] ⇌ meso-2,6-Diaminopimelate [cytosol]

147. t_L-Serine
   L-Serine [boundary] ⇌ L-Serine [cytosol]

148. t_D-Fructose
   D-Fructose [boundary] ⇌ D-Fructose [cytosol]

149. t_D-Mannose
   D-Mannose [boundary] ⇌ D-Mannose [cytosol]

150. t_Cholesterol
   Cholesterol [boundary] ⇌ Cholesterol [cytosol]

151. t_L-Rhamnose
   L-Rhamnose [boundary] ⇌ L-Rhamnose [cytosol]

152. t_beta D-Galactose
   beta D-Galactose [boundary] ⇌ beta D-Galactose [cytosol]

153. t_L-Fucose
   L-Fucose [boundary] ⇌ L-Fucose [cytosol]

154. t_Arabinan
   Arabinan [boundary] ⇌ Arabinan [cytosol]

155. t_Starch
   Starch [boundary] ⇌ Starch [cytosol]

156. t_octanoate
   octanoate [boundary] ⇌ octanoate [cytosol]

157. t_Melibiose
   Melibiose [boundary] ⇌ Melibiose [cytosol]

158. t_Amylose
   Amylose [boundary] ⇌ Amylose [cytosol]

159. t_Raffinose_Melitose
   Melitose [boundary] ⇌ Melitose [cytosol]

160. t_Isovaleric_acid
   Isovaleric acid [boundary] ⇌ Isovaleric acid [cytosol]

161. t_H2O2
   H2O2 [boundary] ⇌ H2O2 [cytosol]

162. NADH dehydrogenase (ubiquinone-8 & 3 protons) (periplasm), EC 1.6.5.3
   NADH [cytosol] + 4 H+ [cytosol] + Ubiquinone-8 [cytosol] → NAD [cytosol] + Ubiquinol-8 [cytosol] + 3 H+ [extracellularC]

163. NADH:ubiquinone oxidoreductase, EC 1.6.5.3, 1.6.99.3
   QH2 [cytosol] → Q [cytosol] + 2 H+ [extracellularC]

164. NADH dehydrogenase (ubiquinone-8 & 4 protons), EC 1.6.5.3
   NADH [cytosol] + 5 H+ [cytosol] + Ubiquinone-8 [cytosol] → NAD [cytosol] + Ubiquinol-8 [cytosol] + 4 H+ [extracellularC]

165. NADH dehydrogenase (ubiquinone-8 & 3.5 protons), EC 1.6.5.3
   NADH [cytosol] + 4.5 H+ [cytosol] + Ubiquinone-8 [cytosol] → NAD [cytosol] + Ubiquinol-8 [cytosol] + 3.5 H+ [extracellularC]

166. t_Sulfite
   Sulfite [boundary] ⇌ Sulfite [cytosol]

167. Nitrite Reductase, EC 1.7.2.2
   3 methymenaquinol 7 [cytosol] + 2 H+ [extracellular] + Nitrite [extracellular] → 3 methylmenaquinone 7 [cytosol] + NH3 [extracellular] + 2 H2O [extracellular]

168. NADH dehydrogenase (methylmenaquinone-7 & 4 protons), EC 1.6.5.3
   NADH [cytosol] + 5 H+ [cytosol] + methylmenaquinone 7 [cytosol] → NAD [cytosol] + methymenaquinol 7 [cytosol] + 4 H+ [extracellularC]